NAD Metabolism in an organism or community that the file does not name
Subsystem of F3R11 (sirno/niche_expansion_data), a genome-scale metabolic model of an organism or community that the file does not name. It holds 4 reactions and 2 genes.
The model file names no subsystems; reactions are grouped by the subsystem or pathway that their identifiers have in BiGG, VMH, KEGG or MetaCyc, so a group may be only a fragment of its pathway.

- ATP + Deamino-NAD+ + L-Glutamine + H2O => AMP + L-Glutamate + H+ + NAD+ + Diphosphate in the cytosol. Nicotinate-mononucleotide adenylyltransferase (EC 6.3.5.1), encoded by SEED_fig_6666666_289137_peg_766.
- H2O + NMN => Phosphate + N Ribosylnicotinamide C11H15N2O5 in the cytosol. Nicotinamide ribonucleotide phosphohydrolase (EC 3.1.3.5), encoded by SEED_fig_6666666_289137_peg_318.
- H+ + Nicotinate + Alpha-D-Ribose 1-phosphate => Phosphate + Nicotinate D-ribonucleoside in the cytosol. Nucleotide phosphatase (EC 2.4.2.1), no gene assigned.
- ATP + Nicotinate D-ribonucleoside => ADP + H+ + Nicotinate D-ribonucleotide in the cytosol. Nicotinate D-ribonucleotide synthase (ATP) (EC 2.7.1.173), encoded by SEED_fig_6666666_289137_peg_318.